A KEGG organism pathway
Organism: Enterobacteriaceae bacterium FGI 57 (Prokaryotes > Bacteria > Enterobacteria > unclassified Enterobacteriaceae)
The steps and any description are KEGG's general ones. This genome's genes are matched to them by orthology.

[Reaction sequence 1]
Step 1: L-Aspartate => 4-Phospho-L-aspartate. ATP + L-Aspartate <=> ADP + 4-Phospho-L-aspartate (R00480, EC 2.7.2.4). Catalysed by aspartate kinase: D782_2174, D782_4239; bifunctional aspartokinase / homoserine dehydrogenase 1: D782_3862; bifunctional aspartokinase / homoserine dehydrogenase 2: D782_4420.
Step 2: 4-Phospho-L-aspartate => L-Aspartate 4-semialdehyde. L-Aspartate 4-semialdehyde + Orthophosphate + NADP+ <=> 4-Phospho-L-aspartate + NADPH + H+ (R02291, EC 1.2.1.11). Catalysed by aspartate-semialdehyde dehydrogenase: D782_0284.
Step 3: L-Aspartate 4-semialdehyde => (2S,4S)-4-Hydroxy-2,3,4,5-tetrahydrodipicolinate. L-Aspartate 4-semialdehyde + Pyruvate <=> (2S,4S)-4-Hydroxy-2,3,4,5-tetrahydrodipicolinate + H2O (R10147, EC 4.3.3.7). Catalysed by 4-hydroxy-tetrahydrodipicolinate synthase: D782_1186, D782_2198, D782_3597.
Step 4: (2S,4S)-4-Hydroxy-2,3,4,5-tetrahydrodipicolinate => 2,3,4,5-Tetrahydrodipicolinate. 2,3,4,5-Tetrahydrodipicolinate + NAD+ + H2O <=> (2S,4S)-4-Hydroxy-2,3,4,5-tetrahydrodipicolinate + NADH + H+ (R04198, EC 1.17.1.8). Catalysed by 4-hydroxy-tetrahydrodipicolinate reductase: D782_3838. Alternatively: 2,3,4,5-Tetrahydrodipicolinate + NADP+ + H2O <=> (2S,4S)-4-Hydroxy-2,3,4,5-tetrahydrodipicolinate + NADPH + H+ (R04199, EC 1.17.1.8). Catalysed by 4-hydroxy-tetrahydrodipicolinate reductase: D782_3838.
Step 5: 2,3,4,5-Tetrahydrodipicolinate => N-Succinyl-2-L-amino-6-oxoheptanedioate. Succinyl-CoA + 2,3,4,5-Tetrahydrodipicolinate + H2O <=> CoA + N-Succinyl-2-L-amino-6-oxoheptanedioate (R04365, EC 2.3.1.117). Catalysed by 2,3,4,5-tetrahydropyridine-2,6-dicarboxylate N-succinyltransferase: D782_3706.
Step 6: N-Succinyl-2-L-amino-6-oxoheptanedioate <=> N-Succinyl-LL-2,6-diaminoheptanedioate. N-Succinyl-LL-2,6-diaminoheptanedioate + 2-Oxoglutarate <=> N-Succinyl-2-L-amino-6-oxoheptanedioate + L-Glutamate (R04475, EC 2.6.1.17). Catalysed by acetylornithine/N-succinyldiaminopimelate aminotransferase: D782_0344.
Step 7: N-Succinyl-LL-2,6-diaminoheptanedioate => LL-2,6-Diaminoheptanedioate. N-Succinyl-LL-2,6-diaminoheptanedioate + H2O <=> Succinate + LL-2,6-Diaminoheptanedioate (R02734, EC 3.5.1.18). Catalysed by succinyl-diaminopimelate desuccinylase: D782_1193.
Step 8: LL-2,6-Diaminoheptanedioate <=> meso-2,6-Diaminoheptanedioate (R02735, EC 5.1.1.7). Catalysed by diaminopimelate epimerase: D782_4341.
Step 9: meso-2,6-Diaminoheptanedioate => L-Lysine. meso-2,6-Diaminoheptanedioate <=> L-Lysine + CO2 (R00451, EC 4.1.1.20). Catalysed by diaminopimelate decarboxylase: D782_0872.

[Further reactions]
  2-Oxoadipate <=> L-2-Aminoadipate. L-2-Aminoadipate + 2-Oxoglutarate <=> 2-Oxoadipate + L-Glutamate (R01939, EC 2.6.1.39). Catalysed by 2-aminoadipate transaminase: D782_3268.
  meso-2,6-Diaminoheptanedioate => UDP-N-acetylmuramoyl-L-alanyl-gamma-D-glutamyl-meso-2,6-diaminopimelate. ATP + UDP-N-acetylmuramoyl-L-alanyl-D-glutamate + meso-2,6-Diaminoheptanedioate <=> ADP + Orthophosphate + UDP-N-acetylmuramoyl-L-alanyl-gamma-D-glutamyl-meso-2,6-diaminopimelate (R02788, EC 6.3.2.13). Catalysed by UDP-N-acetylmuramoyl-L-alanyl-D-glutamate--2,6-diaminopimelate ligase: D782_3785.
  UDP-N-acetylmuramoyl-L-alanyl-gamma-D-glutamyl-meso-2,6-diaminopimelate => UDP-N-acetylmuramoyl-L-alanyl-D-glutamyl-6-carboxy-L-lysyl-D-alanyl-D-alanine. ATP + UDP-N-acetylmuramoyl-L-alanyl-gamma-D-glutamyl-meso-2,6-diaminopimelate + D-Alanyl-D-alanine <=> ADP + Orthophosphate + UDP-N-acetylmuramoyl-L-alanyl-D-glutamyl-6-carboxy-L-lysyl-D-alanyl-D-alanine (R04617, EC 6.3.2.10). Catalysed by UDP-N-acetylmuramoyl-tripeptide--D-alanyl-D-alanine ligase: D782_3784.
  L-Homoserine <=> L-Aspartate 4-semialdehyde. L-Homoserine + NAD+ <=> L-Aspartate 4-semialdehyde + NADH + H+ (R01773, EC 1.1.1.3). Catalysed by bifunctional aspartokinase / homoserine dehydrogenase 1: D782_3862; bifunctional aspartokinase / homoserine dehydrogenase 2: D782_4420.
  L-Homoserine <=> L-Aspartate 4-semialdehyde. L-Homoserine + NADP+ <=> L-Aspartate 4-semialdehyde + NADPH + H+ (R01775, EC 1.1.1.3). Catalysed by bifunctional aspartokinase / homoserine dehydrogenase 1: D782_3862; bifunctional aspartokinase / homoserine dehydrogenase 2: D782_4420.

This pathway is Lysine biosynthesis - Enterobacteriaceae bacterium FGI 57.
KEGG pathway ebf00300
Class: Metabolism > Amino acid metabolism

[Modules complete in this genome]
  Lysine biosynthesis, succinyl-DAP pathway, aspartate => lysine (M00016)
